Streptomycin biosynthesis in Gardnerella vaginalis
Subsystem of 2702.153 (emmamglass/Gardnerella_Pangenome), a genome-scale metabolic model of Gardnerella vaginalis. It holds 4 reactions and 5 genes.
The model file names no subsystems; reactions are grouped by the subsystem or pathway that their identifiers have in BiGG, VMH, KEGG or MetaCyc, so a group may be only a fragment of its pathway.
The model names genes by KEGG entries, such as pmo:Pmob_0855. These are probably homologs, not this organism's own genes.

1. Hexokinase (rxn34232_c), EC 2.7.1.1, 2.7.1.2
   D-Glucose + ATP <-> D-glucose-6-phosphate + ADP + H+  (cytosol)
   Genes: pmo:Pmob_0855 or bks:BBKW_1887

2. 1D-myo-inositol-3-phosphate lyase (isomerizing) (rxn38174_c), EC 5.5.1.4
   6-O-phosphonato-alpha-D-glucopyranose -> Inositol 3-phosphate  (cytosol)
   Genes: gva:HMPREF0424_1276

3. Myo-Inositol-1(Or 4)-Monophosphatase (rxn28001_c), EC 3.1.3.25
   H2O + Inositol 3-phosphate -> Phosphate + L-Inositol  (cytosol)
   Genes: gvg:HMPREF0421_20796

4. Dtdp-Glucose 4,6-Dehydratase (rxn33182_c), EC 4.2.1.46
   dTDPglucose -> dTDP-4-oxo-6-deoxy-D-glucose + H2O  (cytosol)
   Genes: gva:HMPREF0424_1177

Genes: pmo:Pmob_0855, bks:BBKW_1887, gva:HMPREF0424_1276, gva:HMPREF0424_1177, gvg:HMPREF0421_20796